# Metabolic pathways - Agrobacterium tumefaciens H13-3 (part 2 of 9)
KEGG pathway agr01100
Organism: Agrobacterium tumefaciens H13-3 (Prokaryotes > Bacteria > Alphaproteobacteria > Agrobacterium)
Derived from the reference map by orthology, which does not show that the pathway is active here.

[Lysine biosynthesis, succinyl-DAP pathway, aspartate => lysine (module M00016, complete in this genome)]
Step 7: N-Succinyl-LL-2,6-diaminoheptanedioate <=> LL-2,6-Diaminoheptanedioate. N-Succinyl-LL-2,6-diaminoheptanedioate + H2O <=> Succinate + LL-2,6-Diaminoheptanedioate (R02734, EC 3.5.1.18). Catalysed by succinyl-diaminopimelate desuccinylase: dapE (AGROH133_03574).
Step 8: LL-2,6-Diaminoheptanedioate <=> meso-2,6-Diaminoheptanedioate (R02735, EC 5.1.1.7). Catalysed by diaminopimelate epimerase: dapF (AGROH133_09016).
Step 9: meso-2,6-Diaminoheptanedioate <=> L-Lysine. meso-2,6-Diaminoheptanedioate <=> L-Lysine + CO2 (R00451, EC 4.1.1.20). Catalysed by diaminopimelate decarboxylase: lysA (AGROH133_06552), AGROH133_11912.

[Deoxyribonucleotide biosynthesis, ADP/GDP/CDP/UDP => dATP/dGTP/dCTP/dUTP (module M00053, complete in this genome)]
Step 1: ADP <=> dADP. dADP + Thioredoxin disulfide + H2O <=> Thioredoxin + ADP (R02017, EC 1.17.4.1). Catalysed by ribonucleoside-diphosphate reductase alpha chain: nrdE (AGROH133_02899), nrdE (AGROH133_06665); ribonucleoside-diphosphate reductase beta chain: nrdF (AGROH133_02901).
Step 2: dADP <=> dATP. ATP + dADP <=> ADP + dATP (R01137, EC 2.7.4.6). Catalysed by nucleoside-diphosphate kinase: ndk (AGROH133_05259).
Step 3: New starting compound: GDP <=> dGDP. dGDP + Thioredoxin disulfide + H2O <=> GDP + Thioredoxin (R02019, EC 1.17.4.1). Catalysed by ribonucleoside-diphosphate reductase alpha chain: nrdE; ribonucleoside-diphosphate reductase beta chain: nrdF.
Step 4: dGDP <=> dGTP. ATP + dGDP <=> ADP + dGTP (R01857, EC 2.7.4.6). Catalysed by nucleoside-diphosphate kinase: ndk.
Step 5: New starting compound: CDP <=> dCDP. dCDP + Thioredoxin disulfide + H2O <=> Thioredoxin + CDP (R02024, EC 1.17.4.1). Catalysed by ribonucleoside-diphosphate reductase alpha chain: nrdE; ribonucleoside-diphosphate reductase beta chain: nrdF.
Step 6: dCDP <=> dCTP. ATP + dCDP <=> ADP + dCTP (R02326, EC 2.7.4.6). Catalysed by nucleoside-diphosphate kinase: ndk.
Step 7: New starting compound: UDP <=> dUDP. dUDP + Thioredoxin disulfide + H2O <=> Thioredoxin + UDP (R02018, EC 1.17.4.1). Catalysed by ribonucleoside-diphosphate reductase alpha chain: nrdE; ribonucleoside-diphosphate reductase beta chain: nrdF.
Step 8: dUDP <=> dUTP. ATP + dUDP <=> ADP + dUTP (R02331, EC 2.7.4.6). Catalysed by nucleoside-diphosphate kinase: ndk.

[PreQ1 biosynthesis, GTP => 7-Aminomethyl-7-deazaguanine (module M00988, complete in this genome)]
Step 1: GTP <=> Formamidopyrimidine nucleoside triphosphate. GTP + H2O <=> Formamidopyrimidine nucleoside triphosphate (R00428, EC 3.5.4.16). Catalysed by GTP cyclohydrolase IA: folE (AGROH133_06710).
Step 2: Formamidopyrimidine nucleoside triphosphate <=> 2,5-Diaminopyrimidine nucleoside triphosphate. Formamidopyrimidine nucleoside triphosphate + H2O <=> 2,5-Diaminopyrimidine nucleoside triphosphate + Formate (R05046, EC 3.5.4.16). Catalysed by GTP cyclohydrolase IA: folE.
Step 3: 2,5-Diaminopyrimidine nucleoside triphosphate <=> 2,5-Diamino-6-(5'-triphosphoryl-3',4'-trihydroxy-2'-oxopentyl)-amino-4-oxopyrimidine (R05048, EC 3.5.4.16). Catalysed by GTP cyclohydrolase IA: folE.
Step 4: 2,5-Diamino-6-(5'-triphosphoryl-3',4'-trihydroxy-2'-oxopentyl)-amino-4-oxopyrimidine <=> 7,8-Dihydroneopterin 3'-triphosphate. 7,8-Dihydroneopterin 3'-triphosphate + H2O <=> 2,5-Diamino-6-(5'-triphosphoryl-3',4'-trihydroxy-2'-oxopentyl)-amino-4-oxopyrimidine (R04639, EC 3.5.4.16). Catalysed by GTP cyclohydrolase IA: folE.
Step 5: 7,8-Dihydroneopterin 3'-triphosphate <=> 6-Carboxy-5,6,7,8-tetrahydropterin. 7,8-Dihydroneopterin 3'-triphosphate + H2O <=> 6-Carboxy-5,6,7,8-tetrahydropterin + Acetaldehyde + Triphosphate (R09959, EC 4.1.2.50). Catalysed by 6-pyruvoyltetrahydropterin/6-carboxytetrahydropterin synthase: AGROH133_11259.
Step 6: 6-Carboxy-5,6,7,8-tetrahydropterin <=> 7-Carboxy-7-carbaguanine. 6-Carboxy-5,6,7,8-tetrahydropterin <=> 7-Carboxy-7-carbaguanine + Ammonia (R10002, EC 4.3.99.3). Catalysed by 7-carboxy-7-deazaguanine synthase: AGROH133_11258.
Step 7: 7-Carboxy-7-carbaguanine <=> 7-Cyano-7-carbaguanine. 2 ATP + Ammonia + 7-Carboxy-7-carbaguanine <=> 2 AMP + 2 Diphosphate + 7-Cyano-7-carbaguanine (R09978, EC 6.3.4.20). Catalysed by 7-cyano-7-deazaguanine synthase: AGROH133_11260.
Step 8: 7-Cyano-7-carbaguanine <=> 7-Aminomethyl-7-carbaguanine. 7-Aminomethyl-7-carbaguanine + 2 NADP+ <=> 7-Cyano-7-carbaguanine + 2 NADPH + 2 H+ (R07605, EC 1.7.1.13). Catalysed by 7-cyano-7-deazaguanine reductase: AGROH133_07893.

[Shikimate pathway, phosphoenolpyruvate + erythrose-4P => chorismate (module M00022, complete in this genome)]
Step 1: Phosphoenolpyruvate + D-Erythrose 4-phosphate <=> 2-Dehydro-3-deoxy-D-arabino-heptonate 7-phosphate. Phosphoenolpyruvate + D-Erythrose 4-phosphate + H2O <=> 2-Dehydro-3-deoxy-D-arabino-heptonate 7-phosphate + Orthophosphate (R01826, EC 2.5.1.54). Catalysed by 3-deoxy-7-phosphoheptulonate synthase: dhs (AGROH133_06429).
Step 2: 2-Dehydro-3-deoxy-D-arabino-heptonate 7-phosphate <=> 3-Dehydroquinate. 2-Dehydro-3-deoxy-D-arabino-heptonate 7-phosphate <=> 3-Dehydroquinate + Orthophosphate (R03083, EC 4.2.3.4). Catalysed by 3-dehydroquinate synthase: AGROH133_11958.
Step 3: 3-Dehydroquinate <=> 3-Dehydroshikimate. 3-Dehydroquinate <=> 3-Dehydroshikimate + H2O (R03084, EC 4.2.1.10). Catalysed by 3-dehydroquinate dehydratase II: aroQ (AGROH133_05775), AGROH133_13893.
Step 4: 3-Dehydroshikimate <=> Shikimate. Shikimate + NADP+ <=> 3-Dehydroshikimate + NADPH + H+ (R02413, EC 1.1.1.25). Catalysed by shikimate dehydrogenase: aroE (AGROH133_02804).
Step 5: Shikimate <=> Shikimate 3-phosphate. ATP + Shikimate <=> ADP + Shikimate 3-phosphate (R02412, EC 2.7.1.71). Catalysed by shikimate kinase: AGROH133_11959.
Step 6: Shikimate 3-phosphate <=> 5-O-(1-Carboxyvinyl)-3-phosphoshikimate. Phosphoenolpyruvate + Shikimate 3-phosphate <=> Orthophosphate + 5-O-(1-Carboxyvinyl)-3-phosphoshikimate (R03460, EC 2.5.1.19). Catalysed by 3-phosphoshikimate 1-carboxyvinyltransferase: aroA (AGROH133_04128).
Step 7: 5-O-(1-Carboxyvinyl)-3-phosphoshikimate <=> Chorismate. 5-O-(1-Carboxyvinyl)-3-phosphoshikimate <=> Chorismate + Orthophosphate (R01714, EC 4.2.3.5). Catalysed by chorismate synthase: aroC (AGROH133_04369).

[UDP-MurNAc biosynthesis, Fru-6P => UDP-MurNAc (module M00995, complete in this genome)]
Step 1: D-Fructose 6-phosphate <=> D-Glucosamine 6-phosphate. L-Glutamine + D-Fructose 6-phosphate <=> L-Glutamate + D-Glucosamine 6-phosphate (R00768, EC 2.6.1.16). Catalysed by glutamine---fructose-6-phosphate transaminase (isomerizing): glmS (AGROH133_06790), nagB (AGROH133_08794).
Step 2: D-Glucosamine 6-phosphate <=> alpha-D-Glucosamine 1-phosphate. alpha-D-Glucosamine 1-phosphate <=> D-Glucosamine 6-phosphate (R02060, EC 5.4.2.10). Catalysed by phosphoglucosamine mutase: AGROH133_12005.
Step 3: alpha-D-Glucosamine 1-phosphate <=> N-Acetyl-alpha-D-glucosamine 1-phosphate. Acetyl-CoA + alpha-D-Glucosamine 1-phosphate <=> CoA + N-Acetyl-alpha-D-glucosamine 1-phosphate (R05332, EC 2.3.1.157). Catalysed by bifunctional UDP-N-acetylglucosamine pyrophosphorylase / glucosamine-1-phosphate N-acetyltransferase: glmU (AGROH133_06791).
Step 4: N-Acetyl-alpha-D-glucosamine 1-phosphate <=> UDP-N-acetyl-alpha-D-glucosamine. UTP + N-Acetyl-alpha-D-glucosamine 1-phosphate <=> Diphosphate + UDP-N-acetyl-alpha-D-glucosamine (R00416, EC 2.7.7.23). Catalysed by bifunctional UDP-N-acetylglucosamine pyrophosphorylase / glucosamine-1-phosphate N-acetyltransferase: glmU.
Step 5: UDP-N-acetyl-alpha-D-glucosamine <=> UDP-N-acetyl-3-(1-carboxyvinyl)-D-glucosamine. Phosphoenolpyruvate + UDP-N-acetyl-alpha-D-glucosamine <=> UDP-N-acetyl-3-(1-carboxyvinyl)-D-glucosamine + Orthophosphate (R00660, EC 2.5.1.7). Catalysed by UDP-N-acetylglucosamine 1-carboxyvinyltransferase: murA (AGROH133_03923).
Step 6: UDP-N-acetyl-3-(1-carboxyvinyl)-D-glucosamine <=> UDP-N-acetylmuramate. UDP-N-acetylmuramate + NAD+ <=> UDP-N-acetyl-3-(1-carboxyvinyl)-D-glucosamine + NADH + H+ (R03191, EC 1.3.1.98). Catalysed by UDP-N-acetylmuramate dehydrogenase: murB (AGROH133_07426). Alternatively: UDP-N-acetylmuramate + NADP+ <=> UDP-N-acetyl-3-(1-carboxyvinyl)-D-glucosamine + NADPH + H+ (R03192, EC 1.3.1.98). Catalysed by UDP-N-acetylmuramate dehydrogenase: murB.

[Tryptophan biosynthesis, chorismate => tryptophan (module M00023, complete in this genome)]
Step 1: Chorismate <=> Anthranilate. Chorismate + Ammonia <=> Anthranilate + Pyruvate + H2O (R00985, EC 4.1.3.27). Catalysed by anthranilate synthase: trpE (AGROH133_07937). Alternatively: Chorismate + L-Glutamine <=> Anthranilate + Pyruvate + L-Glutamate (R00986, EC 4.1.3.27). Catalysed by anthranilate synthase: trpE.
Step 2: Anthranilate <=> N-(5-Phospho-D-ribosyl)anthranilate. N-(5-Phospho-D-ribosyl)anthranilate + Diphosphate <=> Anthranilate + 5-Phospho-alpha-D-ribose 1-diphosphate (R01073, EC 2.4.2.18). Catalysed by anthranilate phosphoribosyltransferase: trpD (AGROH133_06571).
Step 3: N-(5-Phospho-D-ribosyl)anthranilate <=> 1-(2-Carboxyphenylamino)-1-deoxy-D-ribulose 5-phosphate (R03509, EC 5.3.1.24). Catalysed by phosphoribosylanthranilate isomerase: trpF (AGROH133_02823).
Step 4: 1-(2-Carboxyphenylamino)-1-deoxy-D-ribulose 5-phosphate <=> Indoleglycerol phosphate. 1-(2-Carboxyphenylamino)-1-deoxy-D-ribulose 5-phosphate <=> Indoleglycerol phosphate + CO2 + H2O (R03508, EC 4.1.1.48). Catalysed by indole-3-glycerol phosphate synthase: trpC (AGROH133_06572).
Step 5: Indoleglycerol phosphate <=> L-Tryptophan. L-Serine + Indoleglycerol phosphate <=> L-Tryptophan + D-Glyceraldehyde 3-phosphate + H2O (R02722, EC 4.2.1.20). Catalysed by tryptophan synthase alpha chain: trpA (AGROH133_02825); tryptophan synthase beta chain: trpB (AGROH133_02824).

[Ornithine biosynthesis, glutamate => ornithine (module M00028, complete in this genome)]
Step 1: L-Glutamate <=> N-Acetyl-L-glutamate. Acetyl-CoA + L-Glutamate <=> CoA + N-Acetyl-L-glutamate (R00259, EC 2.3.1.1). Catalysed by glutamate N-acetyltransferase / amino-acid N-acetyltransferase: AGROH133_11695.
Step 2: N-Acetyl-L-glutamate <=> N-Acetyl-L-glutamate 5-phosphate. ATP + N-Acetyl-L-glutamate <=> ADP + N-Acetyl-L-glutamate 5-phosphate (R02649, EC 2.7.2.8). Catalysed by acetylglutamate kinase: argB (AGROH133_03596).
Step 3: N-Acetyl-L-glutamate 5-phosphate <=> N-Acetyl-L-glutamate 5-semialdehyde. N-Acetyl-L-glutamate 5-semialdehyde + Orthophosphate + NADP+ <=> N-Acetyl-L-glutamate 5-phosphate + NADPH + H+ (R03443, EC 1.2.1.38). Catalysed by N-acetyl-gamma-glutamyl-phosphate reductase: argC (AGROH133_05579).
Step 4: N-Acetyl-L-glutamate 5-semialdehyde <=> N-Acetylornithine. N-Acetylornithine + 2-Oxoglutarate <=> N-Acetyl-L-glutamate 5-semialdehyde + L-Glutamate (R02283, EC 2.6.1.11). Catalysed by acetylornithine/N-succinyldiaminopimelate aminotransferase: argD.
Step 5: N-Acetylornithine <=> L-Ornithine. N-Acetylornithine + H2O <=> Acetate + L-Ornithine (R00669, EC 3.5.1.16). Catalysed by acetylornithine deacetylase: AGROH133_11454. Alternatively: N-Acetylornithine + L-Glutamate <=> L-Ornithine + N-Acetyl-L-glutamate (R02282, EC 2.3.1.35). Catalysed by glutamate N-acetyltransferase / amino-acid N-acetyltransferase: AGROH133_11695.

[Glyoxylate cycle (module M00012, complete in this genome)]
Step 1: Acetyl-CoA + Oxaloacetate <=> Citrate. Reaction R00351 (gltA), as in step 1 of module M00009.
Step 2: Citrate <=> cis-Aconitate. Reaction R01325 (AGROH133_13318, acnA), as in step 2 of module M00009.
Step 3: cis-Aconitate <=> Isocitrate. Reaction R01900 (AGROH133_13318, acnA), as in step 2 of module M00009.
Step 4: Isocitrate <=> Glyoxylate. Isocitrate <=> Succinate + Glyoxylate (R00479, EC 4.1.3.1). Catalysed by isocitrate/methylisocitrate lyase: aceA (AGROH133_04052).
Step 5: Acetyl-CoA + Glyoxylate <=> (S)-Malate. (S)-Malate + CoA <=> Acetyl-CoA + H2O + Glyoxylate (R00472, EC 2.3.3.9). Catalysed by malate synthase: glcB (AGROH133_02861).
Step 6: (S)-Malate <=> Oxaloacetate. Reaction R00342 (mdh), as in step 10 of module M00009.

[Glycolysis, core module involving three-carbon compounds (module M00002, complete in this genome)]
Step 1: Glycerone phosphate <=> D-Glyceraldehyde 3-phosphate. D-Glyceraldehyde 3-phosphate <=> Glycerone phosphate (R01015, EC 5.3.1.1). Catalysed by triosephosphate isomerase (TIM): tpiA (AGROH133_06445).
Step 2: D-Glyceraldehyde 3-phosphate <=> 3-Phospho-D-glyceroyl phosphate. D-Glyceraldehyde 3-phosphate + Orthophosphate + NAD+ <=> 3-Phospho-D-glyceroyl phosphate + NADH + H+ (R01061, EC 1.2.1.12). Catalysed by glyceraldehyde 3-phosphate dehydrogenase (phosphorylating): AGROH133_12052.
Step 3: 3-Phospho-D-glyceroyl phosphate <=> 3-Phospho-D-glycerate. ATP + 3-Phospho-D-glycerate <=> ADP + 3-Phospho-D-glyceroyl phosphate (R01512, EC 2.7.2.3). Catalysed by phosphoglycerate kinase: AGROH133_12069.
Step 4: 3-Phospho-D-glycerate <=> 2-Phospho-D-glycerate. 2-Phospho-D-glycerate <=> 3-Phospho-D-glycerate (R01518, EC 5.4.2.11, 5.4.2.12). Catalysed by 2,3-bisphosphoglycerate-independent phosphoglycerate mutase: AGROH133_11606; 2,3-bisphosphoglycerate-dependent phosphoglycerate mutase: gpmB (AGROH133_08068).
Step 5: 2-Phospho-D-glycerate <=> Phosphoenolpyruvate. 2-Phospho-D-glycerate <=> Phosphoenolpyruvate + H2O (R00658, EC 4.2.1.11). Catalysed by enolase 1/2/3: eno (AGROH133_05917).
Step 6: Phosphoenolpyruvate <=> Pyruvate. ATP + Pyruvate <=> ADP + Phosphoenolpyruvate (R00200, EC 2.7.1.40). Catalysed by pyruvate kinase: AGROH133_12130.

[Threonine biosynthesis, aspartate => homoserine => threonine (module M00018, complete in this genome)]
Step 1: L-Aspartate <=> 4-Phospho-L-aspartate. Reaction R00480 (AGROH133_13058), as in step 1 of module M00016.
Step 2: 4-Phospho-L-aspartate <=> L-Aspartate 4-semialdehyde. Reaction R02291 (asd), as in step 2 of module M00016.
Step 3: L-Aspartate 4-semialdehyde <=> L-Homoserine. L-Homoserine + NAD+ <=> L-Aspartate 4-semialdehyde + NADH + H+ (R01773, EC 1.1.1.3). Catalysed by homoserine dehydrogenase: hom (AGROH133_06395). Alternatively: L-Homoserine + NADP+ <=> L-Aspartate 4-semialdehyde + NADPH + H+ (R01775, EC 1.1.1.3). Catalysed by homoserine dehydrogenase: hom.
Step 4: L-Homoserine <=> O-Phospho-L-homoserine. ATP + L-Homoserine <=> ADP + O-Phospho-L-homoserine (R01771, EC 2.7.1.39). Catalysed by homoserine kinase type II: thrB (AGROH133_04438).
Step 5: O-Phospho-L-homoserine <=> L-Threonine. O-Phospho-L-homoserine + H2O <=> L-Threonine + Orthophosphate (R01466, EC 4.2.3.1). Catalysed by threonine synthase: thrC (AGROH133_04462).

[Pyrimidine deoxyribonucleotide biosynthesis, UDP => dTTP (module M00938, complete in this genome)]
Step 1: UDP <=> dUDP. Reaction R02018 (nrdE, nrdF), as in step 7 of module M00053.
Step 2: dUDP <=> dUTP. Reaction R02331 (ndk), as in step 8 of module M00053.
Step 3: dUTP <=> dUMP. dUTP + H2O <=> dUMP + Diphosphate (R02100, EC 3.6.1.23). Catalysed by dUTP diphosphatase: dut (AGROH133_03471).
Step 4: dUMP <=> dTMP. dUMP + 5,10-Methylenetetrahydrofolate <=> Dihydrofolate + dTMP (R02101, EC 2.1.1.45). Catalysed by thymidylate synthase: thyA (AGROH133_07310).
Step 5: dTMP <=> dTDP. ATP + dTMP <=> ADP + dTDP (R02094, EC 2.7.4.9). Catalysed by dTMP kinase: tmk (AGROH133_06115).
Step 6: dTDP <=> dTTP. ATP + dTDP <=> ADP + dTTP (R02093, EC 2.7.4.6). Catalysed by nucleoside-diphosphate kinase: ndk.

[Betaine degradation, bacteria, betaine => pyruvate (module M00975, complete in this genome)]
Step 1: Betaine <=> N,N-Dimethylglycine. Betaine + NADH + H+ + Oxygen <=> N,N-Dimethylglycine + NAD+ + Formaldehyde + H2O (R13016, EC 1.14.13.251). Catalysed by glycine betaine monooxygenase A: AGROH133_04325; glycine betaine monooxygenase B: AGROH133_04326.
Step 2: N,N-Dimethylglycine <=> Sarcosine. N,N-Dimethylglycine + Tetrahydrofolate + Electron-transferring flavoprotein <=> Sarcosine + 5,10-Methylenetetrahydrofolate + Reduced electron-transferring flavoprotein (R01565, EC 1.5.8.4). Catalysed by dimethylglycine dehydrogenase: AGROH133_06455.
Step 3: Sarcosine <=> Glycine. Sarcosine + H2O + Oxygen <=> Glycine + Formaldehyde + Hydrogen peroxide (R00610, EC 1.5.3.1). Catalysed by sarcosine oxidase, subunit alpha: AGROH133_12859, AGROH133_13486; sarcosine oxidase, subunit beta: AGROH133_12856, AGROH133_13484; sarcosine oxidase, subunit delta: AGROH133_12858, AGROH133_13485; sarcosine oxidase, subunit gamma: AGROH133_12860, AGROH133_13487. Alternatively: Sarcosine + Tetrahydrofolate + Oxygen <=> Glycine + 5,10-Methylenetetrahydrofolate + Hydrogen peroxide (R12967, EC 1.5.3.24). Catalysed by sarcosine oxidase, subunit alpha: AGROH133_12859, AGROH133_13486; sarcosine oxidase, subunit beta: AGROH133_12856, AGROH133_13484; sarcosine oxidase, subunit delta: AGROH133_12858, AGROH133_13485; sarcosine oxidase, subunit gamma: AGROH133_12860, AGROH133_13487.
Step 4: Glycine <=> L-Serine. 5,10-Methylenetetrahydrofolate + Glycine + H2O <=> Tetrahydrofolate + L-Serine (R00945, EC 2.1.2.1). Catalysed by glycine hydroxymethyltransferase: glyA (AGROH133_05366), AGROH133_13488.
Step 5: L-Serine <=> Pyruvate. L-Serine <=> Pyruvate + Ammonia (R00220, EC 4.3.1.17, 4.3.1.19). Catalysed by L-serine dehydratase: sdaA (AGROH133_06729); threonine dehydratase: ilvA (AGROH133_05464), ilvA (AGROH133_09125), AGROH133_09403.

[Adenine ribonucleotide degradation, AMP => Urate (module M00958, complete in this genome)]
Step 1: AMP <=> IMP. Reaction R00181. No gene is listed for this step.
Step 2: IMP <=> Inosine. IMP + H2O <=> Inosine + Orthophosphate (R01126, EC 3.1.3.5). Catalysed by 5'/3'-nucleotidase: surE (AGROH133_06620); 5'-nucleotidase / UDP-sugar diphosphatase: AGROH133_12141.
Step 3: From the substrate of step 1: AMP <=> Adenosine. AMP + H2O <=> Adenosine + Orthophosphate (R00183, EC 3.1.3.5). Catalysed by 5'/3'-nucleotidase: surE; 5'-nucleotidase / UDP-sugar diphosphatase: AGROH133_12141.
Step 4: Adenosine <=> Inosine. Adenosine + H2O <=> Inosine + Ammonia (R01560, EC 3.5.4.4). Catalysed by adenosine deaminase: add (AGROH133_03031); purine-nucleoside/S-methyl-5'-thioadenosine phosphorylase / adenosine deaminase: AGROH133_07720.
Step 5: Inosine <=> Hypoxanthine. Inosine + Orthophosphate <=> Hypoxanthine + alpha-D-Ribose 1-phosphate (R01863, EC 2.4.2.1). Catalysed by purine-nucleoside phosphorylase: deoD (AGROH133_03026); purine-nucleoside/S-methyl-5'-thioadenosine phosphorylase / adenosine deaminase: AGROH133_07720.
Step 6: Hypoxanthine <=> Xanthine. Hypoxanthine + NAD+ + H2O <=> Xanthine + NADH + H+ (R01768, EC 1.17.1.4). Catalysed by xanthine dehydrogenase YagR molybdenum-binding subunit: AGROH133_13176; xanthine dehydrogenase YagS FAD-binding subunit: AGROH133_13175; xanthine dehydrogenase small subunit: xdhA (AGROH133_07982); xanthine dehydrogenase large subunit: xdhB (AGROH133_07983); xanthine dehydrogenase YagT iron-sulfur-binding subunit: AGROH133_13173.
Step 7: Xanthine <=> Urate. Xanthine + NAD+ + H2O <=> Urate + NADH + H+ (R02103, EC 1.17.1.4). Catalysed by xanthine dehydrogenase YagR molybdenum-binding subunit: AGROH133_13176; xanthine dehydrogenase YagS FAD-binding subunit: AGROH133_13175; xanthine dehydrogenase small subunit: xdhA; xanthine dehydrogenase large subunit: xdhB; xanthine dehydrogenase YagT iron-sulfur-binding subunit: AGROH133_13173.

[Guanine ribonucleotide biosynthesis, IMP => GDP,GTP (module M00050, complete in this genome)]
Step 1: IMP <=> Xanthosine 5'-phosphate. IMP + NAD+ + H2O <=> Xanthosine 5'-phosphate + NADH + H+ (R01130, EC 1.1.1.205). Catalysed by IMP dehydrogenase: guaB (AGROH133_04107).
Step 2: Xanthosine 5'-phosphate <=> GMP. ATP + Xanthosine 5'-phosphate + Ammonia <=> AMP + Diphosphate + GMP (R01230, EC 6.3.5.2). Catalysed by GMP synthase (glutamine-hydrolysing): guaA2 (AGROH133_03398), guaA (AGROH133_08885). Alternatively: ATP + Xanthosine 5'-phosphate + L-Glutamine + H2O <=> AMP + Diphosphate + GMP + L-Glutamate (R01231, EC 6.3.5.2). Catalysed by GMP synthase (glutamine-hydrolysing): guaA2, guaA.
Step 3: GMP <=> GDP. ATP + GMP <=> ADP + GDP (R00332, EC 2.7.4.8). Catalysed by guanylate kinase: gmk (AGROH133_05221).
Step 4: GDP <=> GTP. ATP + GDP <=> ADP + GTP (R00330, EC 2.7.4.6). Catalysed by nucleoside-diphosphate kinase: ndk.

[Pyrimidine ribonucleotide biosynthesis, UMP => UDP/UTP,CDP/CTP (module M00052, complete in this genome)]
Step 1: UMP <=> UDP. ATP + UMP <=> ADP + UDP (R00158, EC 2.7.4.22). Catalysed by uridylate kinase: pyrH (AGROH133_05871).
Step 2: UDP <=> UTP. ATP + UDP <=> ADP + UTP (R00156, EC 2.7.4.6). Catalysed by nucleoside-diphosphate kinase: ndk.
Step 3: UTP <=> CTP. ATP + UTP + Ammonia <=> ADP + Orthophosphate + CTP (R00571, EC 6.3.4.2). Catalysed by CTP synthase: pyrG (AGROH133_06440). Alternatively: ATP + UTP + L-Glutamine + H2O <=> ADP + Orthophosphate + CTP + L-Glutamate (R00573, EC 6.3.4.2). Catalysed by CTP synthase: pyrG.
Step 4: CTP <=> CDP. ATP + CDP <=> ADP + CTP (R00570, EC 2.7.4.6). Catalysed by nucleoside-diphosphate kinase: ndk.

[Histidine degradation, histidine => N-formiminoglutamate => glutamate (module M00045, complete in this genome)]
Step 1: L-Histidine <=> Urocanate. L-Histidine <=> Urocanate + Ammonia (R01168, EC 4.3.1.3). Catalysed by histidine ammonia-lyase: AGROH133_12495, AGROH133_13201.
Step 2: Urocanate <=> 4-Imidazolone-5-propanoate. 4-Imidazolone-5-propanoate <=> Urocanate + H2O (R02914, EC 4.2.1.49). Catalysed by urocanate hydratase: AGROH133_12493.
Step 3: 4-Imidazolone-5-propanoate <=> N-Formimino-L-glutamate. 4-Imidazolone-5-propanoate + H2O <=> N-Formimino-L-glutamate (R02288, EC 3.5.2.7). Catalysed by imidazolonepropionase: AGROH133_12496.
Step 4: N-Formimino-L-glutamate <=> N-Formyl-L-glutamate. N-Formimino-L-glutamate + H2O <=> N-Formyl-L-glutamate + Ammonia (R02286, EC 3.5.3.13). Catalysed by formimidoylglutamate deiminase: AGROH133_12497.
Step 5: N-Formyl-L-glutamate <=> L-Glutamate. N-Formyl-L-glutamate + H2O <=> Formate + L-Glutamate (R00525, EC 3.5.1.68). Catalysed by N-formylglutamate deformylase: AGROH133_12494.

[NAD biosynthesis, aspartate => quinolinate => NAD (module M00115, complete in this genome)]
Step 1: L-Aspartate <=> Iminoaspartate. L-Aspartate + Oxygen <=> Iminoaspartate + Hydrogen peroxide (R00481, EC 1.4.3.16). Catalysed by L-aspartate oxidase: AGROH133_12922.
Step 2: Iminoaspartate <=> Quinolinate. Quinolinate + 2 H2O + Orthophosphate <=> Iminoaspartate + Glycerone phosphate (R04292, EC 2.5.1.72). Catalysed by quinolinate synthase: AGROH133_12924.
Step 3: Quinolinate <=> Nicotinate D-ribonucleotide. Nicotinate D-ribonucleotide + Diphosphate + CO2 <=> Quinolinate + 5-Phospho-alpha-D-ribose 1-diphosphate (R03348, EC 2.4.2.19). Catalysed by nicotinate-nucleotide pyrophosphorylase (carboxylating): AGROH133_12921.
Step 4: Nicotinate D-ribonucleotide <=> Deamino-NAD+. ATP + Nicotinate D-ribonucleotide <=> Diphosphate + Deamino-NAD+ (R03005, EC 2.7.7.18). Catalysed by nicotinate-nucleotide adenylyltransferase: nadD (AGROH133_09227).
Step 5: Deamino-NAD+ <=> NAD+. ATP + Deamino-NAD+ + Ammonia <=> AMP + Diphosphate + NAD+ (R00189, EC 6.3.1.5). Catalysed by NAD+ synthase: nadE (AGROH133_06520), AGROH133_13323.

[Coenzyme A biosynthesis, pantothenate => CoA (module M00120, complete in this genome)]
Step 1: Pantothenate <=> D-4'-Phosphopantothenate. ATP + Pantothenate <=> ADP + D-4'-Phosphopantothenate (R03018, EC 2.7.1.33). Catalysed by type I pantothenate kinase: panK (AGROH133_02847).
Step 2: D-4'-Phosphopantothenate <=> (R)-4'-Phosphopantothenoyl-L-cysteine. CTP + D-4'-Phosphopantothenate + L-Cysteine <=> CMP + Diphosphate + (R)-4'-Phosphopantothenoyl-L-cysteine (R04231, EC 6.3.2.5). Catalysed by phosphopantothenoylcysteine decarboxylase / phosphopantothenate---cysteine ligase: dfp (AGROH133_03473).
Step 3: (R)-4'-Phosphopantothenoyl-L-cysteine <=> Pantetheine 4'-phosphate. (R)-4'-Phosphopantothenoyl-L-cysteine <=> Pantetheine 4'-phosphate + CO2 (R03269, EC 4.1.1.36). Catalysed by phosphopantothenoylcysteine decarboxylase / phosphopantothenate---cysteine ligase: dfp.
Step 4: Pantetheine 4'-phosphate <=> Dephospho-CoA. ATP + Pantetheine 4'-phosphate <=> Diphosphate + Dephospho-CoA (R03035, EC 2.7.7.3). Catalysed by pantetheine-phosphate adenylyltransferase: coaD (AGROH133_06560).
Step 5: Dephospho-CoA <=> CoA. ATP + Dephospho-CoA <=> ADP + CoA (R00130, EC 2.7.1.24). Catalysed by dephospho-CoA kinase: coaE (AGROH133_02805).

[Biotin biosynthesis, pimeloyl-ACP/CoA => biotin (module M00123, complete in this genome)]
Step 1: Pimeloyl-[acyl-carrier protein] <=> 8-Amino-7-oxononanoate. Pimeloyl-[acyl-carrier protein] + L-Alanine <=> 8-Amino-7-oxononanoate + Acyl-carrier protein + CO2 (R10124, EC 2.3.1.47). Catalysed by 8-amino-7-oxononanoate synthase: AGROH133_12674.
Step 2: New starting compound: Pimeloyl-CoA <=> 8-Amino-7-oxononanoate. Pimeloyl-CoA + L-Alanine <=> 8-Amino-7-oxononanoate + CoA + CO2 (R03210, EC 2.3.1.47). Catalysed by 8-amino-7-oxononanoate synthase: AGROH133_12674.
Step 3: 8-Amino-7-oxononanoate <=> 7,8-Diaminononanoate. S-Adenosyl-L-methionine + 8-Amino-7-oxononanoate <=> S-Adenosyl-4-methylthio-2-oxobutanoate + 7,8-Diaminononanoate (R03231, EC 2.6.1.62). Catalysed by adenosylmethionine---8-amino-7-oxononanoate aminotransferase: AGROH133_12676.
Step 4: 7,8-Diaminononanoate <=> Dethiobiotin. ATP + 7,8-Diaminononanoate + CO2 <=> ADP + Orthophosphate + Dethiobiotin (R03182, EC 6.3.3.3). Catalysed by dethiobiotin synthetase: AGROH133_12675.
Step 5: Dethiobiotin <=> Biotin. Dethiobiotin + Sulfur donor + 2 S-Adenosyl-L-methionine + 2 e- + 2 H+ <=> Biotin + 2 L-Methionine + 2 5'-Deoxyadenosine (R01078, EC 2.8.1.6). Catalysed by biotin synthase: AGROH133_12673.

[Galactonate degradation, De Ley-Doudoroff pathway, galactonate => glycerate-3P (module M00552, complete in this genome)]
Step 1: D-Galactonate <=> 2-Dehydro-3-deoxy-D-galactonate. D-Galactonate <=> 2-Dehydro-3-deoxy-D-galactonate + H2O (R03033, EC 4.2.1.6). Catalysed by galactonate dehydratase: AGROH133_14863.
Step 2: 2-Dehydro-3-deoxy-D-galactonate <=> 2-Dehydro-3-deoxy-6-phospho-D-galactonate. ATP + 2-Dehydro-3-deoxy-D-galactonate <=> ADP + 2-Dehydro-3-deoxy-6-phospho-D-galactonate (R03387, EC 2.7.1.58). Catalysed by 2-dehydro-3-deoxygalactonokinase: dgoK (AGROH133_04266), AGROH133_14898.
Step 3: 2-Dehydro-3-deoxy-6-phospho-D-galactonate <=> D-Glyceraldehyde 3-phosphate. 2-Dehydro-3-deoxy-6-phospho-D-galactonate <=> Pyruvate + D-Glyceraldehyde 3-phosphate (R01064, EC 4.1.2.21). Catalysed by 2-dehydro-3-deoxyphosphogalactonate aldolase: kdgA (AGROH133_04265).
Step 4: D-Glyceraldehyde 3-phosphate <=> 3-Phospho-D-glyceroyl phosphate. Reaction R01061 (AGROH133_12052), as in step 2 of module M00002.
Step 5: 3-Phospho-D-glyceroyl phosphate <=> 3-Phospho-D-glycerate. Reaction R01512 (AGROH133_12069), as in step 3 of module M00002.

[Molybdenum cofactor biosynthesis, GTP => molybdenum cofactor (module M00880, complete in this genome)]
Step 1: GTP <=> (8S)-3',8-Cyclo-7,8-dihydroguanosine 5'-triphosphate. GTP + S-Adenosyl-L-methionine + Reduced acceptor <=> (8S)-3',8-Cyclo-7,8-dihydroguanosine 5'-triphosphate + 5'-Deoxyadenosine + L-Methionine + Acceptor (R09394, EC 4.1.99.22). Catalysed by GTP 3',8-cyclase: moaA (AGROH133_06591).
Step 2: (8S)-3',8-Cyclo-7,8-dihydroguanosine 5'-triphosphate <=> Precursor Z. (8S)-3',8-Cyclo-7,8-dihydroguanosine 5'-triphosphate + H2O <=> Precursor Z + Diphosphate (R11372, EC 4.6.1.17). Catalysed by cyclic pyranopterin monophosphate synthase: moaC (AGROH133_06573).
Step 3: Precursor Z <=> Molybdopterin. Precursor Z + 2 Thiocarboxy-[sulfur-carrier protein] <=> Molybdopterin + 2 Sulfur-carrier protein (R09395, EC 2.8.1.12). Catalysed by molybdopterin synthase catalytic subunit: moaE (AGROH133_05271).
Step 4: Molybdopterin <=> Adenylated molybdopterin. ATP + Molybdopterin <=> Diphosphate + Adenylated molybdopterin (R09726, EC 2.7.7.75). Catalysed by molybdopterin adenylyltransferase: moaB (AGROH133_04114).
Step 5: Adenylated molybdopterin <=> Molybdoenzyme molybdenum cofactor. Adenylated molybdopterin + Molybdate <=> Molybdoenzyme molybdenum cofactor + AMP + H2O (R09735, EC 2.10.1.1). Catalysed by molybdopterin molybdotransferase: moeA (AGROH133_06574).

[Pyrimidine degradation, uracil => 3-hydroxypropanoate (module M00939, complete in this genome)]
Step 1: Uracil <=> (Z)-3-Ureidoacrylate peracid. Uracil + Reduced FMN + Oxygen <=> (Z)-3-Ureidoacrylate peracid + FMN (R09936, EC 1.14.99.46). Catalysed by pyrimidine oxygenase: rutA (AGROH133_08499); flavin reductase: AGROH133_08494.
Step 2: (Z)-3-Ureidoacrylate peracid <=> (Z)-3-Peroxyaminoacrylate. (Z)-3-Ureidoacrylate peracid + H2O <=> (Z)-3-Peroxyaminoacrylate + Carbamate (R09947, EC 3.5.1.110). Catalysed by ureidoacrylate peracid hydrolase: rutB (AGROH133_08498).
Step 3: (Z)-3-Peroxyaminoacrylate <=> Aminoacrylate (R09982). Catalysed by aminoacrylate peracid reductase: AGROH133_08497.
Step 4: Aminoacrylate <=> 3-Oxopropanoate. Aminoacrylate + H2O <=> 3-Oxopropanoate + Ammonia (R09983, EC 3.5.1.-). Catalysed by aminoacrylate hydrolase: AGROH133_08496.
Step 5: 3-Oxopropanoate <=> 3-Hydroxypropanoate. 3-Hydroxypropanoate + NADP+ <=> 3-Oxopropanoate + NADPH + H+ (R09289, EC 1.1.1.-). Catalysed by 3-hydroxypropanoate dehydrogenase: AGROH133_08495.

[Adenine ribonucleotide biosynthesis, IMP => ADP,ATP (module M00049, complete in this genome)]
Step 1: IMP <=> N6-(1,2-Dicarboxyethyl)-AMP. GTP + IMP + L-Aspartate <=> GDP + Orthophosphate + N6-(1,2-Dicarboxyethyl)-AMP (R01135, EC 6.3.4.4). Catalysed by adenylosuccinate synthase: purA (AGROH133_08315).
Step 2: N6-(1,2-Dicarboxyethyl)-AMP <=> AMP. N6-(1,2-Dicarboxyethyl)-AMP <=> Fumarate + AMP (R01083, EC 4.3.2.2). Catalysed by adenylosuccinate lyase: purB.
Step 3: AMP <=> ADP. ATP + AMP <=> 2 ADP (R00127, EC 2.7.4.3). Catalysed by adenylate kinase: adk (AGROH133_07126).
Step 4: ADP <=> ATP. ATP + NDP <=> ADP + Nucleoside triphosphate (R00331, EC 2.7.4.6). Catalysed by nucleoside-diphosphate kinase: ndk.

[Entner-Doudoroff pathway, glucose-6P => glyceraldehyde-3P + pyruvate (module M00008, complete in this genome)]
Step 1: beta-D-Glucose 6-phosphate <=> D-Glucono-1,5-lactone 6-phosphate. Reaction R02736 (zwf, AGROH133_10252), as in step 1 of module M00004.
Step 2: D-Glucono-1,5-lactone 6-phosphate <=> 6-Phospho-D-gluconate. Reaction R02035 (pgl), as in step 2 of module M00004.
Step 3: 6-Phospho-D-gluconate <=> 2-Dehydro-3-deoxy-6-phospho-D-gluconate. 6-Phospho-D-gluconate <=> 2-Dehydro-3-deoxy-6-phospho-D-gluconate + H2O (R02036, EC 4.2.1.12). Catalysed by phosphogluconate dehydratase: edd (AGROH133_04041).
Step 4: 2-Dehydro-3-deoxy-6-phospho-D-gluconate <=> D-Glyceraldehyde 3-phosphate + Pyruvate (R05605, EC 4.1.2.14). Catalysed by 2-dehydro-3-deoxyphosphogluconate aldolase / (4S)-4-hydroxy-2-oxoglutarate aldolase: AGROH133_13789.

[UDP-Glc biosynthesis, Glc => UDP-Glc (module M00549, complete in this genome)]
Step 1: alpha-D-Glucose <=> alpha-D-Glucose 6-phosphate. ATP + alpha-D-Glucose <=> ADP + alpha-D-Glucose 6-phosphate (R01786, EC 2.7.1.2). Catalysed by glucokinase: glk (AGROH133_03162). Alternatively: Polyphosphate + alpha-D-Glucose <=> Polyphosphate + alpha-D-Glucose 6-phosphate (R02189, EC 2.7.1.63). Catalysed by polyphosphate glucokinase: AGROH133_10251.
Step 2: alpha-D-Glucose 6-phosphate <=> D-Glucose 1-phosphate. D-Glucose 1-phosphate <=> alpha-D-Glucose 6-phosphate (R00959, EC 5.4.2.2). Catalysed by phosphoglucomutase: AGROH133_12865.
